Cardiolipin Biosynthesis CL(i-12:0/a-25:0/i-16:0/a-13:0) (SMP0050918, PW051826)

Organism: Homo sapiens
Category: Disease

Steps:
1. NADH + Dihydroxyacetone phosphate + Hydrogen Ion => NAD + Glycerol 3-phosphate; catalysed by Glycerol-3-phosphate dehydrogenase [NAD(+)], cytoplasmic (GPD1)
2. Isododecanoyl-CoA + Glycerol 3-phosphate => Coenzyme A + LPA(i-12:0/0:0); catalysed by Glycerol-3-phosphate acyltransferase 1, mitochondrial (GPAM)
3. LPA(i-12:0/0:0) + Anteisopentacosanoyl-CoA => Coenzyme A + PA(i-12:0/a-25:0); catalysed by 1-acyl-sn-glycerol-3-phosphate acyltransferase epsilon (AGPAT5)
4. PA(i-12:0/a-25:0) + Cytidine triphosphate => CDP-DG(i-12:0/a-25:0) + Pyrophosphate; catalysed by Phosphatidate cytidylyltransferase 2 (CDS2); EC 2.7.7.41
5. CDP-DG(i-12:0/a-25:0) + Glycerol 3-phosphate => Cytidine monophosphate + PGP(i-12:0/a-25:0); catalysed by CDP-diacylglycerol--glycerol-3-phosphate 3-phosphatidyltransferase, mitochondrial (PGS1); EC 2.7.8.5
6. Water + PGP(i-12:0/a-25:0) => PG(i-12:0/a-25:0) + Phosphate; catalysed by Phosphatidylglycerophosphatase and protein-tyrosine phosphatase 1 (PTPMT1)
7. PG(i-12:0/a-25:0) + CDP-DG(i-16:0/a-13:0) => Cytidine monophosphate + CL(i-12:0/a-25:0/i-16:0/a-13:0); catalysed by Cardiolipin synthase (CRLS1)

Linked pathways:
Glycolysis via Dihydroxyacetone phosphate

Proteins:
Phosphatidate cytidylyltransferase 2 (CDS2, O95674); Cardiolipin synthase (CRLS1, Q9UJA2); CDP-diacylglycerol--glycerol-3-phosphate 3-phosphatidyltransferase, mitochondrial (PGS1, Q32NB8); Glycerol-3-phosphate acyltransferase 1, mitochondrial (GPAM, Q9HCL2); Glycerol-3-phosphate dehydrogenase [NAD(+)], cytoplasmic (GPD1, P21695); Phosphatidylglycerophosphatase and protein-tyrosine phosphatase 1 (PTPMT1, Q8WUK0); 1-acyl-sn-glycerol-3-phosphate acyltransferase epsilon (AGPAT5, Q9NUQ2)

Metabolites:
Anteisopentacosanoyl-CoA; CDP-DG(i-12:0/a-25:0); CDP-DG(i-16:0/a-13:0); CL(i-12:0/a-25:0/i-16:0/a-13:0); Coenzyme A; Cytidine monophosphate; Cytidine triphosphate; Dihydroxyacetone phosphate; Glycerol 3-phosphate; Hydrogen Ion; Isododecanoyl-CoA; LPA(i-12:0/0:0); NAD; NADH; PA(i-12:0/a-25:0); PG(i-12:0/a-25:0); PGP(i-12:0/a-25:0); Phosphate; Pyrophosphate; Water

Summary:
Cardiolipin (CL) is an important component of the inner mitochondrial membrane where it constitutes about 20% of the total lipid composition. It is essential for the optimal function of numerous enzymes that are involved in mitochondrial energy metabolism. (Wikipedia) Cardiolipin biosynthesis occurs mainly in the mitochondria, but there also exists an alternative synthesis route for CDP-diacylglycerol that takes place in the endoplasmic reticulum. This second route may supplement this pathway. All membrane-localized enzymes are coloured dark green in the image. First, dihydroxyacetone phosphate (or glycerone phosphate) from glycolysis is used by the cytosolic enzyme glycerol-3-phosphate dehydrogenase [NAD(+)] to synthesize sn-glycerol 3-phosphate. Second, the mitochondrial outer membrane enzyme glycerol-3-phosphate acyltransferase esterifies an acyl-group to the sn-1 position of sn-glycerol 3-phosphate to form 1-acyl-sn-glycerol 3-phosphate (lysophosphatidic acid or LPA). Third, the enzyme 1-acyl-sn-glycerol-3-phosphate acyltransferase converts LPA into phosphatidic acid (PA or 1,2-diacyl-sn-glycerol 3-phosphate) by esterifying an acyl-group to the sn-2 position of the glycerol backbone. PA is then transferred to the inner mitochondrial membrane to continue cardiolipin synthesis. Fourth, magnesium-dependent phosphatidate cytidylyltransferase catalyzes the conversion of PA into CDP-diacylglycerol. Fifth, CDP-diacylglycerol--glycerol-3-phosphate 3-phosphatidyltransferase synthesizes phosphatidylglycerophosphate (PGP). Sixth, phosphatidylglycerophosphatase and protein-tyrosine phosphatase dephosphorylates PGP to form phosphatidylglycerol (PG). Last, cardiolipin synthase catalyzes the synthesis of cardiolipin by transferring a phosphatidyl group from a second CDP-diacylglycerol to PG. It requires a divalent metal cation cofactor. Newly synthesized cardiolipins undergo remodeling, a process carried out by the enzyme tafazzin. A mutated tafazzin gene disrupts this post-synthetic remodeling and causes Barth syndrome (BTHS), an X-linked human disease (PMID: 16973164). BTHS patients seem to lack acyl specificity and consequently, many potential cardiolipin species can exist (PMID: 16226238).

References:
PMID 16678169, PMID 21173190, PMID 22409430, PMID 18238778, PMID 16460752, PMID 24549054, PMID 7772607, PMID 14702039, PMID 17974005